One subsystem of C_scindens_ATCC35704 (cumbof/muODE), a genome-scale metabolic model of an organism or community that the file does not name: 3 reactions and 2 genes.

- 4 H2O + 4 ATP + 4 L-Glutamine + Adenosyl cobyrinate diamide → 4 Phosphate + 4 H+ + 4 ADP + 4 L-Glutamate + Adenosylcobyric acid in the cytosol. adenosylcobyric acid synthase (glutamine-hydrolysing) (EC 6.3.5.10), encoded by CP036170_1_110.
- ATP + Adenosylcobyric acid + (R)-1-Aminopropan-2-yl phosphate → Phosphate + H+ + ADP + Adenosyl cobinamide phosphate in the cytosol. adenosylcobyric acid:(R)-1-aminopropan-2-yl phosphate ligase (EC 6.3.1.10), encoded by CP036170_1_112.
- ATP + Adenosylcobyric acid + 1-Aminopropan-2-ol → Phosphate + H+ + ADP + Adenosyl cobinamide in the cytosol. adenosylcobyric acid:(R)-1-aminopropan-2-ol ligase (ADP-forming) (EC 6.3.1.10), encoded by CP036170_1_112.

Genes: CP036170_1_110, CP036170_1_112

Subsystem: adenosylcobinamide-GDP biosynthesis from cobyrinate a,c-diamide